SRR9206390.asm1 (Gibbons-Lab/2021_microbiome_course_data): Lipids
Organism: an organism or community that the file does not name
9 reactions and 7 genes.
The model file names no subsystems; reactions are grouped by the subsystem or pathway that their identifiers have in BiGG, VMH, KEGG or MetaCyc, so a group may be only a fragment of its pathway.

1. Acetyl CoA C acyltransferase  dodecanoyl CoA (ACACT6r_1)
   Acetyl-CoA + Dodecanoyl CoA n C120CoA ⇌ 3-Oxotetradecanoyl-CoA + Coenzyme A  (cytosol)

2. Acyl CoA dehydrogenase  2 methylbutnoyl CoA (ACOAD20), EC 1.3.99.2
   2 2-Methylbutanoyl-CoA + O2 → 2 Trans-2-Methylbut-2-enoyl-CoA + 2 H2O  (cytosol)
   Genes: k141_17_71

3. Acyl CoA dehydrogenase  decanoyl CoA (ACOAD4_1), EC 1.3.99.3
   Decanoyl CoA + Nicotinamide adenine dinucleotide ⇌ Trans-Dec-2-enoyl-CoA + H+ + Nicotinamide adenine dinucleotide - reduced  (cytosol)
   Genes: k141_17_71

4. Acyl CoA dehydrogenase  dodecanoyl CoA (ACOAD5_1)
   Dodecanoyl CoA n C120CoA + Nicotinamide adenine dinucleotide ⇌ H+ + Nicotinamide adenine dinucleotide - reduced + Trans Dodec 2 enoyl CoA  (cytosol)
   Genes: k141_17_71

5. 3 hydroxyacyl CoA dehydratase  3 hydroxydodecanoyl CoA (ECOAH5_1), EC 4.2.1.17, 4.2.1.74
   (S)-3-Hydroxydodecanoyl-CoA ⇌ H2O + Trans Dodec 2 enoyl CoA  (cytosol)
   Genes: k141_17_214

6. Acyl-CoA dehydrogenase (hexadecanoyl-CoA) (ACOAD7)
   Nicotinamide adenine dinucleotide + Palmitoyl-CoA (n-C16:0CoA) ⇌ H+ + Trans-Hexadec-2-enoyl-CoA + Nicotinamide adenine dinucleotide - reduced  (cytosol)
   Genes: k141_17_71

7. 3 hydroxyacyl CoA dehydrogenase  acetoacetyl CoA (HACD1_1), EC 1.1.1.35
   Acetoacetyl-CoA + H+ + Nicotinamide adenine dinucleotide - reduced ⇌ S 3 Hydroxybutyryl CoA + Nicotinamide adenine dinucleotide  (cytosol)

8. 3 hydroxyacyl CoA dehydratase  3 hydroxybutanoyl CoA (ECOAH1_1), EC 4.2.1.150, 4.2.1.17, 4.2.1.55
   S 3 Hydroxybutyryl CoA ⇌ Crotonoyl-CoA + H2O  (cytosol)
   Genes: k141_17_214

9. B-ketoacyl synthetase (n-C14:0) (KAS2), EC 2.3.1.41
   Acetyl-CoA + 17 H+ + 6 Malonyl CoA + 12 Nicotinamide adenine dinucleotide phosphate - reduced → 6 CO2 + 7 Coenzyme A + 5 H2O + 12 Nicotinamide adenine dinucleotide phosphate + Tetradecanoate (n-C14:0)  (cytosol)
   Genes: (k141_21_110 and k141_30_4 and k141_40_20 and k141_4_17) or (k141_21_110 and k141_27_9 and k141_30_4 and k141_40_20 and k141_4_17)

Genes: k141_17_71, k141_17_214, k141_21_110, k141_30_4, k141_40_20, k141_4_17, k141_27_9